Gut microbiome atlas model msp_0985: Pantothenate and CoA biosynthesis
Organism: [Mycoplasma] sp. CAG:472 (metagenomic species pangenome msp_0985)
5 reactions.
The model file names no subsystems; reactions are grouped by the subsystem or pathway that their identifiers have in BiGG, VMH, KEGG or MetaCyc, so a group may be only a fragment of its pathway.

1. 2,3-Dihydroxy-3-methylbutanoate hydro-lyase, EC 4.2.1.9
   2,3-Dihydroxy-isovalerate => H2O + 3-Methyl-2-oxobutanoate  (cytosol)

2. N-[(R)-4'-Phosphopantothenoyl]-L-cysteine carboxy-lyase, EC 4.1.1.36
   H+ + (R)-4'-Phosphopantothenoyl-L-cysteine => CO2 + Phosphopantetheine  (cytosol)

3. ATP:pantetheine-4'-phosphate adenylyltransferase, EC 2.7.7.3
   ATP + Phosphopantetheine <=> PPi + Dephospho-CoA  (cytosol)

4. ATP:dephospho-CoA 3'-phosphotransferase, EC 2.7.1.24
   ATP + Dephospho-CoA => ADP + CoA  (cytosol)

5. ATP:pantothenate 4'-phosphotransferase, EC 2.7.1.33
   ATP + PAN => ADP + 4-phosphopantothenate  (cytosol)